One subsystem of Cellulomonas_SEED_model (itsamit/GCM), a genome-scale metabolic model of an organism or community that the file does not name: 6 reactions and 3 genes.
The model file names no subsystems; reactions are grouped by the subsystem or pathway that their identifiers have in BiGG, VMH, KEGG or MetaCyc, so a group may be only a fragment of its pathway.

- H2O + Taurochenodeoxycholate <=> Taurine + Chenodiol in the cytosol_0. chenodeoxycholoyltaurine amidohydrolase (EC 3.5.1.24, 3.5.1.74), encoded by fig|6666666.1000126.peg.1629 or fig|6666666.1000126.peg.1631.
- H2O + Taurocholate <=> Taurine + Cholate in the cytosol_0. Taurocholate amidohydrolase (EC 3.5.1.24), encoded by fig|6666666.1000126.peg.1631 or fig|6666666.1000126.peg.1629.
- H2O + Glycocholate <=> Glycine + Cholate in the cytosol_0. Glycocholate amidohydrolase (EC 3.5.1.24), encoded by fig|6666666.1000126.peg.1631 or fig|6666666.1000126.peg.1629.
- H2O + Glycochenodeoxycholate <=> Glycine + Chenodiol in the cytosol_0. Glycochenodeoxycholate amidohydrolase (EC 3.5.1.24), encoded by fig|6666666.1000126.peg.1631 or fig|6666666.1000126.peg.1629.
- NAD + 3alpha,7alpha,12alpha,24-Tetrahydroxy-5beta-cholestanoyl-CoA <=> NADH + H+ + 3alpha,7alpha,12alpha-Trihydroxy-5beta-24-oxocholestanoyl-CoA in the cytosol_0. 3alpha 7alpha 12alpha 24 tetrahydroxy 5beta cholestanoyl CoA NAD plus oxidoreductase (EC 1.1.1.35), encoded by fig|6666666.1000126.peg.1165.
- NAD + 3alpha,7alpha,24-Trihydroxy-5beta-cholestanoyl-CoA <=> NADH + H+ + 3alpha,7alpha-Dihydroxy-5beta-24-oxocholestanoyl-CoA in the cytosol_0. 3alpha 7alpha 24 trihydroxy 5beta cholestanoyl CoA NAD plus oxidoreductase (EC 1.1.1.35), encoded by fig|6666666.1000126.peg.1165.

Genes: fig|6666666.1000126.peg.1629, fig|6666666.1000126.peg.1631, fig|6666666.1000126.peg.1165

Subsystem: Primary bile acid biosynthesis